Model Exported from COBRA Toolbox (emilpaulitz/PCM): Water-water cycle (part 26 of 206)
Organism: an organism or community that the file does not name
4779 reactions and 70 genes.

610. photosystem II, EC 1.10.3.9
   2 H2O, water [chloroplast] + 4 H+, proton [chloroplast] + 4 Photon [chloroplast] + 2 Plastoquinone-9 [chloroplast] + 0.00847227 prot_G00024 [chloroplast] + 0.00585607 prot_G00137 [chloroplast] + 0.00852701 prot_G00232 [chloroplast] + 0.0043989 prot_G00284 [chloroplast] + 0.00411388 prot_G00503 [chloroplast] + 0.00354605 prot_G00579 [chloroplast] + 0.00334461 prot_G00816 [chloroplast] + 0.00747528 prot_G01199 [chloroplast] + 0.0106338 prot_G01365 [chloroplast] + 0.0266649 prot_G01619 [chloroplast] + 0.0170967 prot_G01673 [chloroplast] + 0.0033811 prot_G01684 [chloroplast] + 0.0118793 prot_G01706 [chloroplast] + 0.0144323 prot_P56761 [chloroplast] + 0.00342562 prot_P56779 [chloroplast] + 0.00150243 prot_P56781 [chloroplast] + 0.0025454 prot_P56782 [chloroplast] + 0.00239724 prot_P56790 [chloroplast] + 0.00163125 prot_P60129 [chloroplast] + 0.00139477 prot_P61839 [chloroplast] + 0.00161446 prot_P62095 [chloroplast] + 0.00152104 prot_P62100 [chloroplast] + 0.00138054 prot_P62109 [chloroplast] + 0.00172321 prot_P62113 [chloroplast] => O2, oxygen [chloroplast] + 4 H+, proton [thylakoidLumen] + 2 Plastoquinol-9 [chloroplast]
   Genes: ATTanz_1_CG10190 and ATTanz_1_CG10500 and ATTanz_1_CG11250 and ATTanz_1_CG11570 and ATTanz_1_1G15490 and ATTanz_1_1G42390 and ATTanz_1_1G59910 and ATTanz_1_1G70640 and ATTanz_1_2G14190 and ATTanz_1_2G29960 and ATTanz_1_3G30260 and ATTanz_1_4G14150 and ATTanz_1_5G66040 and AtCg00070 and AtCg00080 and AtCg00220 and AtCg00270 and AtCg00300 and AtCg00550 and AtCg00560 and AtCg00570 and AtCg00580 and AtCg00690 and AtCg00700

611. photosystem II, EC 1.10.3.9
   2 H2O, water [chloroplast] + 4 H+, proton [chloroplast] + 4 Photon [chloroplast] + 2 Plastoquinone-9 [chloroplast] + 0.00847227 prot_G00024 [chloroplast] + 0.00585607 prot_G00137 [chloroplast] + 0.00852701 prot_G00232 [chloroplast] + 0.0043989 prot_G00284 [chloroplast] + 0.00411388 prot_G00503 [chloroplast] + 0.00354605 prot_G00579 [chloroplast] + 0.00334461 prot_G00816 [chloroplast] + 0.00747528 prot_G01199 [chloroplast] + 0.0106338 prot_G01365 [chloroplast] + 0.0118793 prot_G01575 [chloroplast] + 0.0266649 prot_G01696 [chloroplast] + 0.0170967 prot_G01731 [chloroplast] + 0.0033811 prot_G01765 [chloroplast] + 0.0144323 prot_P56761 [chloroplast] + 0.00342562 prot_P56779 [chloroplast] + 0.00150243 prot_P56781 [chloroplast] + 0.0025454 prot_P56782 [chloroplast] + 0.00239724 prot_P56790 [chloroplast] + 0.00163125 prot_P60129 [chloroplast] + 0.00139477 prot_P61839 [chloroplast] + 0.00161446 prot_P62095 [chloroplast] + 0.00152104 prot_P62100 [chloroplast] + 0.00138054 prot_P62109 [chloroplast] + 0.00172321 prot_P62113 [chloroplast] => O2, oxygen [chloroplast] + 4 H+, proton [thylakoidLumen] + 2 Plastoquinol-9 [chloroplast]
   Genes: ATTanz_1_CG10110 and ATTanz_1_CG10590 and ATTanz_1_CG11360 and ATTanz_1_CG11450 and ATTanz_1_1G15490 and ATTanz_1_1G42390 and ATTanz_1_1G59910 and ATTanz_1_1G70640 and ATTanz_1_2G14190 and ATTanz_1_2G29960 and ATTanz_1_3G30260 and ATTanz_1_4G14150 and ATTanz_1_5G66040 and AtCg00070 and AtCg00080 and AtCg00220 and AtCg00270 and AtCg00300 and AtCg00550 and AtCg00560 and AtCg00570 and AtCg00580 and AtCg00690 and AtCg00700

612. photosystem II, EC 1.10.3.9
   2 H2O, water [chloroplast] + 4 H+, proton [chloroplast] + 4 Photon [chloroplast] + 2 Plastoquinone-9 [chloroplast] + 0.00847227 prot_G00024 [chloroplast] + 0.00585607 prot_G00137 [chloroplast] + 0.00852701 prot_G00232 [chloroplast] + 0.0043989 prot_G00284 [chloroplast] + 0.00411388 prot_G00503 [chloroplast] + 0.00354605 prot_G00579 [chloroplast] + 0.00334461 prot_G00816 [chloroplast] + 0.00721216 prot_G01079 [chloroplast] + 0.0106338 prot_G01365 [chloroplast] + 0.0162694 prot_G01576 [chloroplast] + 0.0266649 prot_G01696 [chloroplast] + 0.0118793 prot_G01761 [chloroplast] + 0.0033811 prot_G01765 [chloroplast] + 0.0144323 prot_P56761 [chloroplast] + 0.00342562 prot_P56779 [chloroplast] + 0.00150243 prot_P56781 [chloroplast] + 0.0025454 prot_P56782 [chloroplast] + 0.00239724 prot_P56790 [chloroplast] + 0.00163125 prot_P60129 [chloroplast] + 0.00139477 prot_P61839 [chloroplast] + 0.00161446 prot_P62095 [chloroplast] + 0.00152104 prot_P62100 [chloroplast] + 0.00138054 prot_P62109 [chloroplast] + 0.00172321 prot_P62113 [chloroplast] => O2, oxygen [chloroplast] + 4 H+, proton [thylakoidLumen] + 2 Plastoquinol-9 [chloroplast]
   Genes: ATTanz_1_CG10590 and ATTanz_1_CG10730 and ATTanz_1_CG11360 and ATTanz_1_CG12230 and ATTanz_1_1G15490 and ATTanz_1_1G42390 and ATTanz_1_1G59910 and ATTanz_1_1G70640 and ATTanz_1_2G14190 and ATTanz_1_2G29960 and ATTanz_1_3G30260 and ATTanz_1_4G28350 and ATTanz_1_5G66040 and AtCg00070 and AtCg00080 and AtCg00220 and AtCg00270 and AtCg00300 and AtCg00550 and AtCg00560 and AtCg00570 and AtCg00580 and AtCg00690 and AtCg00700

613. photosystem II, EC 1.10.3.9
   2 H2O, water [chloroplast] + 4 H+, proton [chloroplast] + 4 Photon [chloroplast] + 2 Plastoquinone-9 [chloroplast] + 0.00847227 prot_G00024 [chloroplast] + 0.00585607 prot_G00137 [chloroplast] + 0.00852701 prot_G00232 [chloroplast] + 0.0043989 prot_G00284 [chloroplast] + 0.00411388 prot_G00503 [chloroplast] + 0.00354605 prot_G00579 [chloroplast] + 0.00334461 prot_G00816 [chloroplast] + 0.00747528 prot_G01199 [chloroplast] + 0.0106338 prot_G01365 [chloroplast] + 0.0118793 prot_G01575 [chloroplast] + 0.0266649 prot_G01696 [chloroplast] + 0.0033811 prot_G01722 [chloroplast] + 0.0167511 prot_G01767 [chloroplast] + 0.0144323 prot_P56761 [chloroplast] + 0.00342562 prot_P56779 [chloroplast] + 0.00150243 prot_P56781 [chloroplast] + 0.0025454 prot_P56782 [chloroplast] + 0.00239724 prot_P56790 [chloroplast] + 0.00163125 prot_P60129 [chloroplast] + 0.00139477 prot_P61839 [chloroplast] + 0.00161446 prot_P62095 [chloroplast] + 0.00152104 prot_P62100 [chloroplast] + 0.00138054 prot_P62109 [chloroplast] + 0.00172321 prot_P62113 [chloroplast] => O2, oxygen [chloroplast] + 4 H+, proton [thylakoidLumen] + 2 Plastoquinol-9 [chloroplast]
   Genes: ATTanz_1_CG10110 and ATTanz_1_CG10590 and ATTanz_1_CG11350 and ATTanz_1_CG11460 and ATTanz_1_1G15490 and ATTanz_1_1G42390 and ATTanz_1_1G59910 and ATTanz_1_1G70640 and ATTanz_1_2G14190 and ATTanz_1_2G29960 and ATTanz_1_3G30260 and ATTanz_1_4G14150 and ATTanz_1_5G66040 and AtCg00070 and AtCg00080 and AtCg00220 and AtCg00270 and AtCg00300 and AtCg00550 and AtCg00560 and AtCg00570 and AtCg00580 and AtCg00690 and AtCg00700

614. photosystem II, EC 1.10.3.9
   2 H2O, water [chloroplast] + 4 H+, proton [chloroplast] + 4 Photon [chloroplast] + 2 Plastoquinone-9 [chloroplast] + 0.00847227 prot_G00024 [chloroplast] + 0.00585607 prot_G00137 [chloroplast] + 0.00852701 prot_G00232 [chloroplast] + 0.0043989 prot_G00284 [chloroplast] + 0.00411388 prot_G00503 [chloroplast] + 0.00354605 prot_G00579 [chloroplast] + 0.00334461 prot_G00816 [chloroplast] + 0.00747528 prot_G01199 [chloroplast] + 0.0106338 prot_G01365 [chloroplast] + 0.0106965 prot_G01588 [chloroplast] + 0.0170967 prot_G01601 [chloroplast] + 0.0033811 prot_G01684 [chloroplast] + 0.0266649 prot_G01698 [chloroplast] + 0.0144323 prot_P56761 [chloroplast] + 0.00342562 prot_P56779 [chloroplast] + 0.00150243 prot_P56781 [chloroplast] + 0.0025454 prot_P56782 [chloroplast] + 0.00239724 prot_P56790 [chloroplast] + 0.00163125 prot_P60129 [chloroplast] + 0.00139477 prot_P61839 [chloroplast] + 0.00161446 prot_P62095 [chloroplast] + 0.00152104 prot_P62100 [chloroplast] + 0.00138054 prot_P62109 [chloroplast] + 0.00172321 prot_P62113 [chloroplast] => O2, oxygen [chloroplast] + 4 H+, proton [thylakoidLumen] + 2 Plastoquinol-9 [chloroplast]
   Genes: ATTanz_1_CG10360 and ATTanz_1_CG10540 and ATTanz_1_CG11030 and ATTanz_1_CG11570 and ATTanz_1_1G15490 and ATTanz_1_1G42390 and ATTanz_1_1G59910 and ATTanz_1_1G70640 and ATTanz_1_2G14190 and ATTanz_1_2G29960 and ATTanz_1_3G30260 and ATTanz_1_4G14150 and ATTanz_1_5G66040 and AtCg00070 and AtCg00080 and AtCg00220 and AtCg00270 and AtCg00300 and AtCg00550 and AtCg00560 and AtCg00570 and AtCg00580 and AtCg00690 and AtCg00700

615. photosystem II, EC 1.10.3.9
   2 H2O, water [chloroplast] + 4 H+, proton [chloroplast] + 4 Photon [chloroplast] + 2 Plastoquinone-9 [chloroplast] + 0.00847227 prot_G00024 [chloroplast] + 0.00585607 prot_G00137 [chloroplast] + 0.00852701 prot_G00232 [chloroplast] + 0.0043989 prot_G00284 [chloroplast] + 0.00411388 prot_G00503 [chloroplast] + 0.00354605 prot_G00579 [chloroplast] + 0.00334461 prot_G00816 [chloroplast] + 0.00747528 prot_G01199 [chloroplast] + 0.0106338 prot_G01365 [chloroplast] + 0.0106965 prot_G01588 [chloroplast] + 0.0033811 prot_G01765 [chloroplast] + 0.0167511 prot_G01767 [chloroplast] + 0.014829 prot_G01779 [chloroplast] + 0.0144323 prot_P56761 [chloroplast] + 0.00342562 prot_P56779 [chloroplast] + 0.00150243 prot_P56781 [chloroplast] + 0.0025454 prot_P56782 [chloroplast] + 0.00239724 prot_P56790 [chloroplast] + 0.00163125 prot_P60129 [chloroplast] + 0.00139477 prot_P61839 [chloroplast] + 0.00161446 prot_P62095 [chloroplast] + 0.00152104 prot_P62100 [chloroplast] + 0.00138054 prot_P62109 [chloroplast] + 0.00172321 prot_P62113 [chloroplast] => O2, oxygen [chloroplast] + 4 H+, proton [thylakoidLumen] + 2 Plastoquinol-9 [chloroplast]
   Genes: ATTanz_1_CG10360 and ATTanz_1_CG10430 and ATTanz_1_CG11350 and ATTanz_1_CG11360 and ATTanz_1_1G15490 and ATTanz_1_1G42390 and ATTanz_1_1G59910 and ATTanz_1_1G70640 and ATTanz_1_2G14190 and ATTanz_1_2G29960 and ATTanz_1_3G30260 and ATTanz_1_4G14150 and ATTanz_1_5G66040 and AtCg00070 and AtCg00080 and AtCg00220 and AtCg00270 and AtCg00300 and AtCg00550 and AtCg00560 and AtCg00570 and AtCg00580 and AtCg00690 and AtCg00700

616. photosystem II, EC 1.10.3.9
   2 H2O, water [chloroplast] + 4 H+, proton [chloroplast] + 4 Photon [chloroplast] + 2 Plastoquinone-9 [chloroplast] + 0.00847227 prot_G00024 [chloroplast] + 0.00585607 prot_G00137 [chloroplast] + 0.00852701 prot_G00232 [chloroplast] + 0.0043989 prot_G00284 [chloroplast] + 0.00411388 prot_G00503 [chloroplast] + 0.00354605 prot_G00579 [chloroplast] + 0.00334461 prot_G00816 [chloroplast] + 0.00747528 prot_G01199 [chloroplast] + 0.0106338 prot_G01365 [chloroplast] + 0.0106965 prot_G01588 [chloroplast] + 0.0033811 prot_G01664 [chloroplast] + 0.0170967 prot_G01731 [chloroplast] + 0.014829 prot_G01779 [chloroplast] + 0.0144323 prot_P56761 [chloroplast] + 0.00342562 prot_P56779 [chloroplast] + 0.00150243 prot_P56781 [chloroplast] + 0.0025454 prot_P56782 [chloroplast] + 0.00239724 prot_P56790 [chloroplast] + 0.00163125 prot_P60129 [chloroplast] + 0.00139477 prot_P61839 [chloroplast] + 0.00161446 prot_P62095 [chloroplast] + 0.00152104 prot_P62100 [chloroplast] + 0.00138054 prot_P62109 [chloroplast] + 0.00172321 prot_P62113 [chloroplast] => O2, oxygen [chloroplast] + 4 H+, proton [thylakoidLumen] + 2 Plastoquinol-9 [chloroplast]
   Genes: ATTanz_1_CG10360 and ATTanz_1_CG10430 and ATTanz_1_CG11260 and ATTanz_1_CG11450 and ATTanz_1_1G15490 and ATTanz_1_1G42390 and ATTanz_1_1G59910 and ATTanz_1_1G70640 and ATTanz_1_2G14190 and ATTanz_1_2G29960 and ATTanz_1_3G30260 and ATTanz_1_4G14150 and ATTanz_1_5G66040 and AtCg00070 and AtCg00080 and AtCg00220 and AtCg00270 and AtCg00300 and AtCg00550 and AtCg00560 and AtCg00570 and AtCg00580 and AtCg00690 and AtCg00700

617. photosystem II, EC 1.10.3.9
   2 H2O, water [chloroplast] + 4 H+, proton [chloroplast] + 4 Photon [chloroplast] + 2 Plastoquinone-9 [chloroplast] + 0.00847227 prot_G00024 [chloroplast] + 0.00585607 prot_G00137 [chloroplast] + 0.00852701 prot_G00232 [chloroplast] + 0.0043989 prot_G00284 [chloroplast] + 0.00411388 prot_G00503 [chloroplast] + 0.00354605 prot_G00579 [chloroplast] + 0.00334461 prot_G00816 [chloroplast] + 0.00747528 prot_G01199 [chloroplast] + 0.0106338 prot_G01365 [chloroplast] + 0.0106965 prot_G01588 [chloroplast] + 0.0170967 prot_G01673 [chloroplast] + 0.0033811 prot_G01722 [chloroplast] + 0.014829 prot_G01779 [chloroplast] + 0.0144323 prot_P56761 [chloroplast] + 0.00342562 prot_P56779 [chloroplast] + 0.00150243 prot_P56781 [chloroplast] + 0.0025454 prot_P56782 [chloroplast] + 0.00239724 prot_P56790 [chloroplast] + 0.00163125 prot_P60129 [chloroplast] + 0.00139477 prot_P61839 [chloroplast] + 0.00161446 prot_P62095 [chloroplast] + 0.00152104 prot_P62100 [chloroplast] + 0.00138054 prot_P62109 [chloroplast] + 0.00172321 prot_P62113 [chloroplast] => O2, oxygen [chloroplast] + 4 H+, proton [thylakoidLumen] + 2 Plastoquinol-9 [chloroplast]
   Genes: ATTanz_1_CG10360 and ATTanz_1_CG10430 and ATTanz_1_CG11250 and ATTanz_1_CG11460 and ATTanz_1_1G15490 and ATTanz_1_1G42390 and ATTanz_1_1G59910 and ATTanz_1_1G70640 and ATTanz_1_2G14190 and ATTanz_1_2G29960 and ATTanz_1_3G30260 and ATTanz_1_4G14150 and ATTanz_1_5G66040 and AtCg00070 and AtCg00080 and AtCg00220 and AtCg00270 and AtCg00300 and AtCg00550 and AtCg00560 and AtCg00570 and AtCg00580 and AtCg00690 and AtCg00700

618. photosystem II, EC 1.10.3.9
   2 H2O, water [chloroplast] + 4 H+, proton [chloroplast] + 4 Photon [chloroplast] + 2 Plastoquinone-9 [chloroplast] + 0.00847227 prot_G00024 [chloroplast] + 0.00585607 prot_G00137 [chloroplast] + 0.00852701 prot_G00232 [chloroplast] + 0.0043989 prot_G00284 [chloroplast] + 0.00411388 prot_G00503 [chloroplast] + 0.00354605 prot_G00579 [chloroplast] + 0.00334461 prot_G00816 [chloroplast] + 0.00747528 prot_G01199 [chloroplast] + 0.0106338 prot_G01365 [chloroplast] + 0.0118793 prot_G01589 [chloroplast] + 0.0033811 prot_G01664 [chloroplast] + 0.0266649 prot_G01696 [chloroplast] + 0.0167511 prot_G01767 [chloroplast] + 0.0144323 prot_P56761 [chloroplast] + 0.00342562 prot_P56779 [chloroplast] + 0.00150243 prot_P56781 [chloroplast] + 0.0025454 prot_P56782 [chloroplast] + 0.00239724 prot_P56790 [chloroplast] + 0.00163125 prot_P60129 [chloroplast] + 0.00139477 prot_P61839 [chloroplast] + 0.00161446 prot_P62095 [chloroplast] + 0.00152104 prot_P62100 [chloroplast] + 0.00138054 prot_P62109 [chloroplast] + 0.00172321 prot_P62113 [chloroplast] => O2, oxygen [chloroplast] + 4 H+, proton [thylakoidLumen] + 2 Plastoquinol-9 [chloroplast]
   Genes: ATTanz_1_CG10300 and ATTanz_1_CG10590 and ATTanz_1_CG11260 and ATTanz_1_CG11350 and ATTanz_1_1G15490 and ATTanz_1_1G42390 and ATTanz_1_1G59910 and ATTanz_1_1G70640 and ATTanz_1_2G14190 and ATTanz_1_2G29960 and ATTanz_1_3G30260 and ATTanz_1_4G14150 and ATTanz_1_5G66040 and AtCg00070 and AtCg00080 and AtCg00220 and AtCg00270 and AtCg00300 and AtCg00550 and AtCg00560 and AtCg00570 and AtCg00580 and AtCg00690 and AtCg00700

619. photosystem II, EC 1.10.3.9
   2 H2O, water [chloroplast] + 4 H+, proton [chloroplast] + 4 Photon [chloroplast] + 2 Plastoquinone-9 [chloroplast] + 0.00847227 prot_G00024 [chloroplast] + 0.00585607 prot_G00137 [chloroplast] + 0.00852701 prot_G00232 [chloroplast] + 0.0043989 prot_G00284 [chloroplast] + 0.00411388 prot_G00503 [chloroplast] + 0.00354605 prot_G00579 [chloroplast] + 0.00334461 prot_G00816 [chloroplast] + 0.00747528 prot_G01199 [chloroplast] + 0.0106338 prot_G01365 [chloroplast] + 0.0118793 prot_G01589 [chloroplast] + 0.0170967 prot_G01673 [chloroplast] + 0.0266649 prot_G01696 [chloroplast] + 0.0033811 prot_G01765 [chloroplast] + 0.0144323 prot_P56761 [chloroplast] + 0.00342562 prot_P56779 [chloroplast] + 0.00150243 prot_P56781 [chloroplast] + 0.0025454 prot_P56782 [chloroplast] + 0.00239724 prot_P56790 [chloroplast] + 0.00163125 prot_P60129 [chloroplast] + 0.00139477 prot_P61839 [chloroplast] + 0.00161446 prot_P62095 [chloroplast] + 0.00152104 prot_P62100 [chloroplast] + 0.00138054 prot_P62109 [chloroplast] + 0.00172321 prot_P62113 [chloroplast] => O2, oxygen [chloroplast] + 4 H+, proton [thylakoidLumen] + 2 Plastoquinol-9 [chloroplast]
   Genes: ATTanz_1_CG10300 and ATTanz_1_CG10590 and ATTanz_1_CG11250 and ATTanz_1_CG11360 and ATTanz_1_1G15490 and ATTanz_1_1G42390 and ATTanz_1_1G59910 and ATTanz_1_1G70640 and ATTanz_1_2G14190 and ATTanz_1_2G29960 and ATTanz_1_3G30260 and ATTanz_1_4G14150 and ATTanz_1_5G66040 and AtCg00070 and AtCg00080 and AtCg00220 and AtCg00270 and AtCg00300 and AtCg00550 and AtCg00560 and AtCg00570 and AtCg00580 and AtCg00690 and AtCg00700

620. photosystem II, EC 1.10.3.9
   2 H2O, water [chloroplast] + 4 H+, proton [chloroplast] + 4 Photon [chloroplast] + 2 Plastoquinone-9 [chloroplast] + 0.00847227 prot_G00024 [chloroplast] + 0.00585607 prot_G00137 [chloroplast] + 0.00852701 prot_G00232 [chloroplast] + 0.0043989 prot_G00284 [chloroplast] + 0.00411388 prot_G00503 [chloroplast] + 0.00354605 prot_G00579 [chloroplast] + 0.00334461 prot_G00816 [chloroplast] + 0.00747528 prot_G01199 [chloroplast] + 0.0106338 prot_G01365 [chloroplast] + 0.0118793 prot_G01589 [chloroplast] + 0.0266649 prot_G01696 [chloroplast] + 0.0170967 prot_G01731 [chloroplast] + 0.0033811 prot_G01740 [chloroplast] + 0.0144323 prot_P56761 [chloroplast] + 0.00342562 prot_P56779 [chloroplast] + 0.00150243 prot_P56781 [chloroplast] + 0.0025454 prot_P56782 [chloroplast] + 0.00239724 prot_P56790 [chloroplast] + 0.00163125 prot_P60129 [chloroplast] + 0.00139477 prot_P61839 [chloroplast] + 0.00161446 prot_P62095 [chloroplast] + 0.00152104 prot_P62100 [chloroplast] + 0.00138054 prot_P62109 [chloroplast] + 0.00172321 prot_P62113 [chloroplast] => O2, oxygen [chloroplast] + 4 H+, proton [thylakoidLumen] + 2 Plastoquinol-9 [chloroplast]
   Genes: ATTanz_1_CG10300 and ATTanz_1_CG10590 and ATTanz_1_CG11160 and ATTanz_1_CG11450 and ATTanz_1_1G15490 and ATTanz_1_1G42390 and ATTanz_1_1G59910 and ATTanz_1_1G70640 and ATTanz_1_2G14190 and ATTanz_1_2G29960 and ATTanz_1_3G30260 and ATTanz_1_4G14150 and ATTanz_1_5G66040 and AtCg00070 and AtCg00080 and AtCg00220 and AtCg00270 and AtCg00300 and AtCg00550 and AtCg00560 and AtCg00570 and AtCg00580 and AtCg00690 and AtCg00700

621. photosystem II, EC 1.10.3.9
   2 H2O, water [chloroplast] + 4 H+, proton [chloroplast] + 4 Photon [chloroplast] + 2 Plastoquinone-9 [chloroplast] + 0.00847227 prot_G00024 [chloroplast] + 0.00585607 prot_G00137 [chloroplast] + 0.00852701 prot_G00232 [chloroplast] + 0.0043989 prot_G00284 [chloroplast] + 0.00411388 prot_G00503 [chloroplast] + 0.00354605 prot_G00579 [chloroplast] + 0.00334461 prot_G00816 [chloroplast] + 0.00747528 prot_G01199 [chloroplast] + 0.0106338 prot_G01365 [chloroplast] + 0.0118793 prot_G01589 [chloroplast] + 0.0266649 prot_G01696 [chloroplast] + 0.0170967 prot_G01717 [chloroplast] + 0.0033811 prot_G01722 [chloroplast] + 0.0144323 prot_P56761 [chloroplast] + 0.00342562 prot_P56779 [chloroplast] + 0.00150243 prot_P56781 [chloroplast] + 0.0025454 prot_P56782 [chloroplast] + 0.00239724 prot_P56790 [chloroplast] + 0.00163125 prot_P60129 [chloroplast] + 0.00139477 prot_P61839 [chloroplast] + 0.00161446 prot_P62095 [chloroplast] + 0.00152104 prot_P62100 [chloroplast] + 0.00138054 prot_P62109 [chloroplast] + 0.00172321 prot_P62113 [chloroplast] => O2, oxygen [chloroplast] + 4 H+, proton [thylakoidLumen] + 2 Plastoquinol-9 [chloroplast]
   Genes: ATTanz_1_CG10300 and ATTanz_1_CG10590 and ATTanz_1_CG11150 and ATTanz_1_CG11460 and ATTanz_1_1G15490 and ATTanz_1_1G42390 and ATTanz_1_1G59910 and ATTanz_1_1G70640 and ATTanz_1_2G14190 and ATTanz_1_2G29960 and ATTanz_1_3G30260 and ATTanz_1_4G14150 and ATTanz_1_5G66040 and AtCg00070 and AtCg00080 and AtCg00220 and AtCg00270 and AtCg00300 and AtCg00550 and AtCg00560 and AtCg00570 and AtCg00580 and AtCg00690 and AtCg00700

622. photosystem II, EC 1.10.3.9
   2 H2O, water [chloroplast] + 4 H+, proton [chloroplast] + 4 Photon [chloroplast] + 2 Plastoquinone-9 [chloroplast] + 0.00847227 prot_G00024 [chloroplast] + 0.00585607 prot_G00137 [chloroplast] + 0.00852701 prot_G00232 [chloroplast] + 0.0043989 prot_G00284 [chloroplast] + 0.00411388 prot_G00503 [chloroplast] + 0.00354605 prot_G00579 [chloroplast] + 0.00334461 prot_G00816 [chloroplast] + 0.00747528 prot_G01199 [chloroplast] + 0.0106338 prot_G01365 [chloroplast] + 0.0033811 prot_G01684 [chloroplast] + 0.0266649 prot_G01696 [chloroplast] + 0.0118793 prot_G01706 [chloroplast] + 0.0170967 prot_G01717 [chloroplast] + 0.0144323 prot_P56761 [chloroplast] + 0.00342562 prot_P56779 [chloroplast] + 0.00150243 prot_P56781 [chloroplast] + 0.0025454 prot_P56782 [chloroplast] + 0.00239724 prot_P56790 [chloroplast] + 0.00163125 prot_P60129 [chloroplast] + 0.00139477 prot_P61839 [chloroplast] + 0.00161446 prot_P62095 [chloroplast] + 0.00152104 prot_P62100 [chloroplast] + 0.00138054 prot_P62109 [chloroplast] + 0.00172321 prot_P62113 [chloroplast] => O2, oxygen [chloroplast] + 4 H+, proton [thylakoidLumen] + 2 Plastoquinol-9 [chloroplast]
   Genes: ATTanz_1_CG10190 and ATTanz_1_CG10590 and ATTanz_1_CG11150 and ATTanz_1_CG11570 and ATTanz_1_1G15490 and ATTanz_1_1G42390 and ATTanz_1_1G59910 and ATTanz_1_1G70640 and ATTanz_1_2G14190 and ATTanz_1_2G29960 and ATTanz_1_3G30260 and ATTanz_1_4G14150 and ATTanz_1_5G66040 and AtCg00070 and AtCg00080 and AtCg00220 and AtCg00270 and AtCg00300 and AtCg00550 and AtCg00560 and AtCg00570 and AtCg00580 and AtCg00690 and AtCg00700

623. photosystem II, EC 1.10.3.9
   2 H2O, water [chloroplast] + 4 H+, proton [chloroplast] + 4 Photon [chloroplast] + 2 Plastoquinone-9 [chloroplast] + 0.00847227 prot_G00024 [chloroplast] + 0.00585607 prot_G00137 [chloroplast] + 0.00852701 prot_G00232 [chloroplast] + 0.0043989 prot_G00284 [chloroplast] + 0.00411388 prot_G00503 [chloroplast] + 0.00354605 prot_G00579 [chloroplast] + 0.00334461 prot_G00816 [chloroplast] + 0.00721216 prot_G01079 [chloroplast] + 0.0106338 prot_G01365 [chloroplast] + 0.0266649 prot_G01698 [chloroplast] + 0.0033811 prot_G01722 [chloroplast] + 0.0118793 prot_G01761 [chloroplast] + 0.0167511 prot_G01767 [chloroplast] + 0.0144323 prot_P56761 [chloroplast] + 0.00342562 prot_P56779 [chloroplast] + 0.00150243 prot_P56781 [chloroplast] + 0.0025454 prot_P56782 [chloroplast] + 0.00239724 prot_P56790 [chloroplast] + 0.00163125 prot_P60129 [chloroplast] + 0.00139477 prot_P61839 [chloroplast] + 0.00161446 prot_P62095 [chloroplast] + 0.00152104 prot_P62100 [chloroplast] + 0.00138054 prot_P62109 [chloroplast] + 0.00172321 prot_P62113 [chloroplast] => O2, oxygen [chloroplast] + 4 H+, proton [thylakoidLumen] + 2 Plastoquinol-9 [chloroplast]
   Genes: ATTanz_1_CG10540 and ATTanz_1_CG11350 and ATTanz_1_CG11460 and ATTanz_1_CG12230 and ATTanz_1_1G15490 and ATTanz_1_1G42390 and ATTanz_1_1G59910 and ATTanz_1_1G70640 and ATTanz_1_2G14190 and ATTanz_1_2G29960 and ATTanz_1_3G30260 and ATTanz_1_4G28350 and ATTanz_1_5G66040 and AtCg00070 and AtCg00080 and AtCg00220 and AtCg00270 and AtCg00300 and AtCg00550 and AtCg00560 and AtCg00570 and AtCg00580 and AtCg00690 and AtCg00700

624. photosystem II, EC 1.10.3.9
   2 H2O, water [chloroplast] + 4 H+, proton [chloroplast] + 4 Photon [chloroplast] + 2 Plastoquinone-9 [chloroplast] + 0.00847227 prot_G00024 [chloroplast] + 0.00585607 prot_G00137 [chloroplast] + 0.00852701 prot_G00232 [chloroplast] + 0.0043989 prot_G00284 [chloroplast] + 0.00411388 prot_G00503 [chloroplast] + 0.00354605 prot_G00579 [chloroplast] + 0.00334461 prot_G00816 [chloroplast] + 0.00721216 prot_G01079 [chloroplast] + 0.0106338 prot_G01365 [chloroplast] + 0.0170967 prot_G01601 [chloroplast] + 0.0033811 prot_G01636 [chloroplast] + 0.0266649 prot_G01696 [chloroplast] + 0.0118793 prot_G01761 [chloroplast] + 0.0144323 prot_P56761 [chloroplast] + 0.00342562 prot_P56779 [chloroplast] + 0.00150243 prot_P56781 [chloroplast] + 0.0025454 prot_P56782 [chloroplast] + 0.00239724 prot_P56790 [chloroplast] + 0.00163125 prot_P60129 [chloroplast] + 0.00139477 prot_P61839 [chloroplast] + 0.00161446 prot_P62095 [chloroplast] + 0.00152104 prot_P62100 [chloroplast] + 0.00138054 prot_P62109 [chloroplast] + 0.00172321 prot_P62113 [chloroplast] => O2, oxygen [chloroplast] + 4 H+, proton [thylakoidLumen] + 2 Plastoquinol-9 [chloroplast]
   Genes: ATTanz_1_CG10590 and ATTanz_1_CG11030 and ATTanz_1_CG11040 and ATTanz_1_CG12230 and ATTanz_1_1G15490 and ATTanz_1_1G42390 and ATTanz_1_1G59910 and ATTanz_1_1G70640 and ATTanz_1_2G14190 and ATTanz_1_2G29960 and ATTanz_1_3G30260 and ATTanz_1_4G28350 and ATTanz_1_5G66040 and AtCg00070 and AtCg00080 and AtCg00220 and AtCg00270 and AtCg00300 and AtCg00550 and AtCg00560 and AtCg00570 and AtCg00580 and AtCg00690 and AtCg00700

625. photosystem II, EC 1.10.3.9
   2 H2O, water [chloroplast] + 4 H+, proton [chloroplast] + 4 Photon [chloroplast] + 2 Plastoquinone-9 [chloroplast] + 0.00847227 prot_G00024 [chloroplast] + 0.00585607 prot_G00137 [chloroplast] + 0.00852701 prot_G00232 [chloroplast] + 0.0043989 prot_G00284 [chloroplast] + 0.00411388 prot_G00503 [chloroplast] + 0.00354605 prot_G00579 [chloroplast] + 0.00334461 prot_G00816 [chloroplast] + 0.00747528 prot_G01199 [chloroplast] + 0.0106338 prot_G01365 [chloroplast] + 0.0266649 prot_G01619 [chloroplast] + 0.0118793 prot_G01706 [chloroplast] + 0.0170967 prot_G01731 [chloroplast] + 0.0033811 prot_G01765 [chloroplast] + 0.0144323 prot_P56761 [chloroplast] + 0.00342562 prot_P56779 [chloroplast] + 0.00150243 prot_P56781 [chloroplast] + 0.0025454 prot_P56782 [chloroplast] + 0.00239724 prot_P56790 [chloroplast] + 0.00163125 prot_P60129 [chloroplast] + 0.00139477 prot_P61839 [chloroplast] + 0.00161446 prot_P62095 [chloroplast] + 0.00152104 prot_P62100 [chloroplast] + 0.00138054 prot_P62109 [chloroplast] + 0.00172321 prot_P62113 [chloroplast] => O2, oxygen [chloroplast] + 4 H+, proton [thylakoidLumen] + 2 Plastoquinol-9 [chloroplast]
   Genes: ATTanz_1_CG10190 and ATTanz_1_CG10500 and ATTanz_1_CG11360 and ATTanz_1_CG11450 and ATTanz_1_1G15490 and ATTanz_1_1G42390 and ATTanz_1_1G59910 and ATTanz_1_1G70640 and ATTanz_1_2G14190 and ATTanz_1_2G29960 and ATTanz_1_3G30260 and ATTanz_1_4G14150 and ATTanz_1_5G66040 and AtCg00070 and AtCg00080 and AtCg00220 and AtCg00270 and AtCg00300 and AtCg00550 and AtCg00560 and AtCg00570 and AtCg00580 and AtCg00690 and AtCg00700

626. photosystem II, EC 1.10.3.9
   2 H2O, water [chloroplast] + 4 H+, proton [chloroplast] + 4 Photon [chloroplast] + 2 Plastoquinone-9 [chloroplast] + 0.00847227 prot_G00024 [chloroplast] + 0.00585607 prot_G00137 [chloroplast] + 0.00852701 prot_G00232 [chloroplast] + 0.0043989 prot_G00284 [chloroplast] + 0.00411388 prot_G00503 [chloroplast] + 0.00354605 prot_G00579 [chloroplast] + 0.00334461 prot_G00816 [chloroplast] + 0.00747528 prot_G01199 [chloroplast] + 0.0106338 prot_G01365 [chloroplast] + 0.0266649 prot_G01619 [chloroplast] + 0.0118793 prot_G01706 [chloroplast] + 0.0033811 prot_G01722 [chloroplast] + 0.0167511 prot_G01767 [chloroplast] + 0.0144323 prot_P56761 [chloroplast] + 0.00342562 prot_P56779 [chloroplast] + 0.00150243 prot_P56781 [chloroplast] + 0.0025454 prot_P56782 [chloroplast] + 0.00239724 prot_P56790 [chloroplast] + 0.00163125 prot_P60129 [chloroplast] + 0.00139477 prot_P61839 [chloroplast] + 0.00161446 prot_P62095 [chloroplast] + 0.00152104 prot_P62100 [chloroplast] + 0.00138054 prot_P62109 [chloroplast] + 0.00172321 prot_P62113 [chloroplast] => O2, oxygen [chloroplast] + 4 H+, proton [thylakoidLumen] + 2 Plastoquinol-9 [chloroplast]
   Genes: ATTanz_1_CG10190 and ATTanz_1_CG10500 and ATTanz_1_CG11350 and ATTanz_1_CG11460 and ATTanz_1_1G15490 and ATTanz_1_1G42390 and ATTanz_1_1G59910 and ATTanz_1_1G70640 and ATTanz_1_2G14190 and ATTanz_1_2G29960 and ATTanz_1_3G30260 and ATTanz_1_4G14150 and ATTanz_1_5G66040 and AtCg00070 and AtCg00080 and AtCg00220 and AtCg00270 and AtCg00300 and AtCg00550 and AtCg00560 and AtCg00570 and AtCg00580 and AtCg00690 and AtCg00700

627. photosystem II, EC 1.10.3.9
   2 H2O, water [chloroplast] + 4 H+, proton [chloroplast] + 4 Photon [chloroplast] + 2 Plastoquinone-9 [chloroplast] + 0.00847227 prot_G00024 [chloroplast] + 0.00585607 prot_G00137 [chloroplast] + 0.00852701 prot_G00232 [chloroplast] + 0.0043989 prot_G00284 [chloroplast] + 0.00411388 prot_G00503 [chloroplast] + 0.00354605 prot_G00579 [chloroplast] + 0.00334461 prot_G00816 [chloroplast] + 0.00747528 prot_G01199 [chloroplast] + 0.0106338 prot_G01365 [chloroplast] + 0.0033811 prot_G01684 [chloroplast] + 0.0266649 prot_G01698 [chloroplast] + 0.0118793 prot_G01726 [chloroplast] + 0.0167511 prot_G01767 [chloroplast] + 0.0144323 prot_P56761 [chloroplast] + 0.00342562 prot_P56779 [chloroplast] + 0.00150243 prot_P56781 [chloroplast] + 0.0025454 prot_P56782 [chloroplast] + 0.00239724 prot_P56790 [chloroplast] + 0.00163125 prot_P60129 [chloroplast] + 0.00139477 prot_P61839 [chloroplast] + 0.00161446 prot_P62095 [chloroplast] + 0.00152104 prot_P62100 [chloroplast] + 0.00138054 prot_P62109 [chloroplast] + 0.00172321 prot_P62113 [chloroplast] => O2, oxygen [chloroplast] + 4 H+, proton [thylakoidLumen] + 2 Plastoquinol-9 [chloroplast]
   Genes: ATTanz_1_CG10040 and ATTanz_1_CG10540 and ATTanz_1_CG11350 and ATTanz_1_CG11570 and ATTanz_1_1G15490 and ATTanz_1_1G42390 and ATTanz_1_1G59910 and ATTanz_1_1G70640 and ATTanz_1_2G14190 and ATTanz_1_2G29960 and ATTanz_1_3G30260 and ATTanz_1_4G14150 and ATTanz_1_5G66040 and AtCg00070 and AtCg00080 and AtCg00220 and AtCg00270 and AtCg00300 and AtCg00550 and AtCg00560 and AtCg00570 and AtCg00580 and AtCg00690 and AtCg00700

628. photosystem II, EC 1.10.3.9
   2 H2O, water [chloroplast] + 4 H+, proton [chloroplast] + 4 Photon [chloroplast] + 2 Plastoquinone-9 [chloroplast] + 0.00847227 prot_G00024 [chloroplast] + 0.00585607 prot_G00137 [chloroplast] + 0.00852701 prot_G00232 [chloroplast] + 0.0043989 prot_G00284 [chloroplast] + 0.00411388 prot_G00503 [chloroplast] + 0.00354605 prot_G00579 [chloroplast] + 0.00334461 prot_G00816 [chloroplast] + 0.00747528 prot_G01199 [chloroplast] + 0.0106338 prot_G01365 [chloroplast] + 0.0118793 prot_G01589 [chloroplast] + 0.0170967 prot_G01601 [chloroplast] + 0.0033811 prot_G01684 [chloroplast] + 0.0266649 prot_G01696 [chloroplast] + 0.0144323 prot_P56761 [chloroplast] + 0.00342562 prot_P56779 [chloroplast] + 0.00150243 prot_P56781 [chloroplast] + 0.0025454 prot_P56782 [chloroplast] + 0.00239724 prot_P56790 [chloroplast] + 0.00163125 prot_P60129 [chloroplast] + 0.00139477 prot_P61839 [chloroplast] + 0.00161446 prot_P62095 [chloroplast] + 0.00152104 prot_P62100 [chloroplast] + 0.00138054 prot_P62109 [chloroplast] + 0.00172321 prot_P62113 [chloroplast] => O2, oxygen [chloroplast] + 4 H+, proton [thylakoidLumen] + 2 Plastoquinol-9 [chloroplast]
   Genes: ATTanz_1_CG10300 and ATTanz_1_CG10590 and ATTanz_1_CG11030 and ATTanz_1_CG11570 and ATTanz_1_1G15490 and ATTanz_1_1G42390 and ATTanz_1_1G59910 and ATTanz_1_1G70640 and ATTanz_1_2G14190 and ATTanz_1_2G29960 and ATTanz_1_3G30260 and ATTanz_1_4G14150 and ATTanz_1_5G66040 and AtCg00070 and AtCg00080 and AtCg00220 and AtCg00270 and AtCg00300 and AtCg00550 and AtCg00560 and AtCg00570 and AtCg00580 and AtCg00690 and AtCg00700

629. photosystem II, EC 1.10.3.9
   2 H2O, water [chloroplast] + 4 H+, proton [chloroplast] + 4 Photon [chloroplast] + 2 Plastoquinone-9 [chloroplast] + 0.00847227 prot_G00024 [chloroplast] + 0.00585607 prot_G00137 [chloroplast] + 0.00852701 prot_G00232 [chloroplast] + 0.0043989 prot_G00284 [chloroplast] + 0.00411388 prot_G00503 [chloroplast] + 0.00354605 prot_G00579 [chloroplast] + 0.00334461 prot_G00816 [chloroplast] + 0.00747528 prot_G01199 [chloroplast] + 0.0106338 prot_G01365 [chloroplast] + 0.0266649 prot_G01696 [chloroplast] + 0.0118793 prot_G01706 [chloroplast] + 0.0033811 prot_G01765 [chloroplast] + 0.0167511 prot_G01767 [chloroplast] + 0.0144323 prot_P56761 [chloroplast] + 0.00342562 prot_P56779 [chloroplast] + 0.00150243 prot_P56781 [chloroplast] + 0.0025454 prot_P56782 [chloroplast] + 0.00239724 prot_P56790 [chloroplast] + 0.00163125 prot_P60129 [chloroplast] + 0.00139477 prot_P61839 [chloroplast] + 0.00161446 prot_P62095 [chloroplast] + 0.00152104 prot_P62100 [chloroplast] + 0.00138054 prot_P62109 [chloroplast] + 0.00172321 prot_P62113 [chloroplast] => O2, oxygen [chloroplast] + 4 H+, proton [thylakoidLumen] + 2 Plastoquinol-9 [chloroplast]
   Genes: ATTanz_1_CG10190 and ATTanz_1_CG10590 and ATTanz_1_CG11350 and ATTanz_1_CG11360 and ATTanz_1_1G15490 and ATTanz_1_1G42390 and ATTanz_1_1G59910 and ATTanz_1_1G70640 and ATTanz_1_2G14190 and ATTanz_1_2G29960 and ATTanz_1_3G30260 and ATTanz_1_4G14150 and ATTanz_1_5G66040 and AtCg00070 and AtCg00080 and AtCg00220 and AtCg00270 and AtCg00300 and AtCg00550 and AtCg00560 and AtCg00570 and AtCg00580 and AtCg00690 and AtCg00700

630. photosystem II, EC 1.10.3.9
   2 H2O, water [chloroplast] + 4 H+, proton [chloroplast] + 4 Photon [chloroplast] + 2 Plastoquinone-9 [chloroplast] + 0.00847227 prot_G00024 [chloroplast] + 0.00585607 prot_G00137 [chloroplast] + 0.00852701 prot_G00232 [chloroplast] + 0.0043989 prot_G00284 [chloroplast] + 0.00411388 prot_G00503 [chloroplast] + 0.00354605 prot_G00579 [chloroplast] + 0.00334461 prot_G00816 [chloroplast] + 0.00747528 prot_G01199 [chloroplast] + 0.0106338 prot_G01365 [chloroplast] + 0.0033811 prot_G01664 [chloroplast] + 0.0266649 prot_G01696 [chloroplast] + 0.0118793 prot_G01706 [chloroplast] + 0.0170967 prot_G01731 [chloroplast] + 0.0144323 prot_P56761 [chloroplast] + 0.00342562 prot_P56779 [chloroplast] + 0.00150243 prot_P56781 [chloroplast] + 0.0025454 prot_P56782 [chloroplast] + 0.00239724 prot_P56790 [chloroplast] + 0.00163125 prot_P60129 [chloroplast] + 0.00139477 prot_P61839 [chloroplast] + 0.00161446 prot_P62095 [chloroplast] + 0.00152104 prot_P62100 [chloroplast] + 0.00138054 prot_P62109 [chloroplast] + 0.00172321 prot_P62113 [chloroplast] => O2, oxygen [chloroplast] + 4 H+, proton [thylakoidLumen] + 2 Plastoquinol-9 [chloroplast]
   Genes: ATTanz_1_CG10190 and ATTanz_1_CG10590 and ATTanz_1_CG11260 and ATTanz_1_CG11450 and ATTanz_1_1G15490 and ATTanz_1_1G42390 and ATTanz_1_1G59910 and ATTanz_1_1G70640 and ATTanz_1_2G14190 and ATTanz_1_2G29960 and ATTanz_1_3G30260 and ATTanz_1_4G14150 and ATTanz_1_5G66040 and AtCg00070 and AtCg00080 and AtCg00220 and AtCg00270 and AtCg00300 and AtCg00550 and AtCg00560 and AtCg00570 and AtCg00580 and AtCg00690 and AtCg00700

631. photosystem II, EC 1.10.3.9
   2 H2O, water [chloroplast] + 4 H+, proton [chloroplast] + 4 Photon [chloroplast] + 2 Plastoquinone-9 [chloroplast] + 0.00847227 prot_G00024 [chloroplast] + 0.00585607 prot_G00137 [chloroplast] + 0.00852701 prot_G00232 [chloroplast] + 0.0043989 prot_G00284 [chloroplast] + 0.00411388 prot_G00503 [chloroplast] + 0.00354605 prot_G00579 [chloroplast] + 0.00334461 prot_G00816 [chloroplast] + 0.00747528 prot_G01199 [chloroplast] + 0.0106338 prot_G01365 [chloroplast] + 0.0170967 prot_G01673 [chloroplast] + 0.0266649 prot_G01696 [chloroplast] + 0.0118793 prot_G01706 [chloroplast] + 0.0033811 prot_G01722 [chloroplast] + 0.0144323 prot_P56761 [chloroplast] + 0.00342562 prot_P56779 [chloroplast] + 0.00150243 prot_P56781 [chloroplast] + 0.0025454 prot_P56782 [chloroplast] + 0.00239724 prot_P56790 [chloroplast] + 0.00163125 prot_P60129 [chloroplast] + 0.00139477 prot_P61839 [chloroplast] + 0.00161446 prot_P62095 [chloroplast] + 0.00152104 prot_P62100 [chloroplast] + 0.00138054 prot_P62109 [chloroplast] + 0.00172321 prot_P62113 [chloroplast] => O2, oxygen [chloroplast] + 4 H+, proton [thylakoidLumen] + 2 Plastoquinol-9 [chloroplast]
   Genes: ATTanz_1_CG10190 and ATTanz_1_CG10590 and ATTanz_1_CG11250 and ATTanz_1_CG11460 and ATTanz_1_1G15490 and ATTanz_1_1G42390 and ATTanz_1_1G59910 and ATTanz_1_1G70640 and ATTanz_1_2G14190 and ATTanz_1_2G29960 and ATTanz_1_3G30260 and ATTanz_1_4G14150 and ATTanz_1_5G66040 and AtCg00070 and AtCg00080 and AtCg00220 and AtCg00270 and AtCg00300 and AtCg00550 and AtCg00560 and AtCg00570 and AtCg00580 and AtCg00690 and AtCg00700

632. photosystem II, EC 1.10.3.9
   2 H2O, water [chloroplast] + 4 H+, proton [chloroplast] + 4 Photon [chloroplast] + 2 Plastoquinone-9 [chloroplast] + 0.00847227 prot_G00024 [chloroplast] + 0.00585607 prot_G00137 [chloroplast] + 0.00852701 prot_G00232 [chloroplast] + 0.0043989 prot_G00284 [chloroplast] + 0.00411388 prot_G00503 [chloroplast] + 0.00354605 prot_G00579 [chloroplast] + 0.00334461 prot_G00816 [chloroplast] + 0.00747528 prot_G01199 [chloroplast] + 0.0106338 prot_G01365 [chloroplast] + 0.0266649 prot_G01698 [chloroplast] + 0.0033811 prot_G01722 [chloroplast] + 0.0118793 prot_G01726 [chloroplast] + 0.0170967 prot_G01731 [chloroplast] + 0.0144323 prot_P56761 [chloroplast] + 0.00342562 prot_P56779 [chloroplast] + 0.00150243 prot_P56781 [chloroplast] + 0.0025454 prot_P56782 [chloroplast] + 0.00239724 prot_P56790 [chloroplast] + 0.00163125 prot_P60129 [chloroplast] + 0.00139477 prot_P61839 [chloroplast] + 0.00161446 prot_P62095 [chloroplast] + 0.00152104 prot_P62100 [chloroplast] + 0.00138054 prot_P62109 [chloroplast] + 0.00172321 prot_P62113 [chloroplast] => O2, oxygen [chloroplast] + 4 H+, proton [thylakoidLumen] + 2 Plastoquinol-9 [chloroplast]
   Genes: ATTanz_1_CG10040 and ATTanz_1_CG10540 and ATTanz_1_CG11450 and ATTanz_1_CG11460 and ATTanz_1_1G15490 and ATTanz_1_1G42390 and ATTanz_1_1G59910 and ATTanz_1_1G70640 and ATTanz_1_2G14190 and ATTanz_1_2G29960 and ATTanz_1_3G30260 and ATTanz_1_4G14150 and ATTanz_1_5G66040 and AtCg00070 and AtCg00080 and AtCg00220 and AtCg00270 and AtCg00300 and AtCg00550 and AtCg00560 and AtCg00570 and AtCg00580 and AtCg00690 and AtCg00700